# RNA polymerase - Helicobacter pylori UM299
KEGG pathway hpym03020
Organism: Helicobacter pylori UM299 (Prokaryotes > Bacteria > Campylobacterota > Helicobacter)
Derived from the reference map by orthology, which does not show that the pathway is active here.
Class: Genetic Information Processing > Transcription

Genes:
K749_07795: DNA-directed RNA polymerase subunit beta/beta' [K13797; EC 2.7.7.6]
K749_07320: DNA-directed RNA polymerase subunit alpha [K03040; EC 2.7.7.6]
K749_02725: DNA-directed RNA polymerase subunit omega [K03060; EC 2.7.7.6]
